SRR9274592.asm1 (Gibbons-Lab/2021_microbiome_course_data): NAD Metabolism
Organism: an organism or community that the file does not name
5 reactions and 3 genes.
The model file names no subsystems; reactions are grouped by the subsystem or pathway that their identifiers have in BiGG, VMH, KEGG or MetaCyc, so a group may be only a fragment of its pathway.

1. Nicotinate-mononucleotide adenylyltransferase (NADS2), EC 6.3.5.1
   ATP + Deamino-NAD+ + L-Glutamine + H2O => AMP + L-Glutamate + H+ + Nicotinamide adenine dinucleotide + Diphosphate  (cytosol)
   Genes: k141_39_183
   Rhea 24384, 24385; KEGG R00257; MetaNetX MNXR97678

2. Nicotinamide ribonucleotide phosphohydrolase (NMNHYD), EC 3.1.3.-, 3.1.3.5
   H2O + NMN => Phosphate + N Ribosylnicotinamide  (cytosol)
   Genes: k141_31_32
   Rhea 30815, 30816; KEGG R02323; MetaNetX MNXR101970

3. Purine nucleoside phosphorylase (PNP), EC 2.4.2.1
   Phosphate + N Ribosylnicotinamide <=> H+ + Nicotinamide + Alpha-D-Ribose 1-phosphate  (cytosol)
   Genes: k141_37_11
   KEGG R02294; MetaNetX MNXR103048

4. Nucleotide phosphatase (NP1), EC 2.4.2.1
   H+ + Nicotinate + Alpha-D-Ribose 1-phosphate => Nicotinate D-ribonucleoside + Phosphate  (cytosol)
   Genes: k141_37_11
   KEGG R02295; MetaNetX MNXR102011

5. 5'-nucleotidase (NT5C), EC 3.1.3.-, 3.1.3.5
   H2O + Nicotinate D-ribonucleotide => Nicotinate D-ribonucleoside + Phosphate  (cytosol)
   Genes: k141_31_32
   Rhea 30935, 30936; KEGG R03346; MetaNetX MNXR102027

Genes: k141_39_183, k141_31_32, k141_37_11